Transport in an organism or community that the file does not name (part 13 of 20)
Subsystem of EColiCore2 (ECC2) (klamt-lab/CommModelPy), a genome-scale metabolic model of an organism or community that the file does not name. It holds 2414 reactions.
The model file names no subsystems; reactions are grouped by the subsystem or pathway that their identifiers have in BiGG, VMH, KEGG or MetaCyc, so a group may be only a fragment of its pathway.

reaction | equation | compartment | EC | gene rule | PMID
Exchange for hcys__L_c_ecoli2 from single species ecoli2 to exchange compartment | L-Homocysteine [internal_Species] + EXCHG_ecoli2_hcys__L_c_to_hcys__L_PSEUDOMET_REV [exchg] => Exchange compartment metabolite hcys__L [exchange] + EXCHG_ecoli2_hcys__L_c_to_hcys__L_PSEUDOMET_FWD [exchg] | several | - | - | - Closed in the default model.
hcys__L_c_to_hcys__L_PSEUDOREAC2_FWD_ecoli2 | EXCHG_ecoli2_hcys__L_c_to_hcys__L_PSEUDOMET_FWD [exchg] + 0.333333 H2O [internal_Species] + 0.333333 ATP [internal_Species] => 0.333333 ADP [internal_Species] + 0.333333 H+ [internal_Species] + 0.333333 Phosphate [internal_Species] | several | - | - | -
Exchange for u3aga_c_ecoli2 from single species ecoli2 to exchange compartment | UDP-3-O-(3-hydroxytetradecanoyl)-N-acetylglucosamine [internal_Species] + EXCHG_ecoli2_u3aga_c_to_u3aga_PSEUDOMET_REV [exchg] => Exchange compartment metabolite u3aga [exchange] + EXCHG_ecoli2_u3aga_c_to_u3aga_PSEUDOMET_FWD [exchg] | several | - | - | - Closed in the default model.
u3aga_c_to_u3aga_PSEUDOREAC2_FWD_ecoli2 | EXCHG_ecoli2_u3aga_c_to_u3aga_PSEUDOMET_FWD [exchg] + 0.333333 H2O [internal_Species] + 0.333333 ATP [internal_Species] => 0.333333 ADP [internal_Species] + 0.333333 H+ [internal_Species] + 0.333333 Phosphate [internal_Species] | several | - | - | -
Exchange for quln_c_ecoli2 from single species ecoli2 to exchange compartment | Quinolinate [internal_Species] + EXCHG_ecoli2_quln_c_to_quln_PSEUDOMET_REV [exchg] => Exchange compartment metabolite quln [exchange] + EXCHG_ecoli2_quln_c_to_quln_PSEUDOMET_FWD [exchg] | several | - | - | - Closed in the default model.
quln_c_to_quln_PSEUDOREAC2_FWD_ecoli2 | EXCHG_ecoli2_quln_c_to_quln_PSEUDOMET_FWD [exchg] + 0.333333 H2O [internal_Species] + 0.333333 ATP [internal_Species] => 0.333333 ADP [internal_Species] + 0.333333 H+ [internal_Species] + 0.333333 Phosphate [internal_Species] | several | - | - | -
Exchange for cbasp_c_ecoli2 from single species ecoli2 to exchange compartment | N-Carbamoyl-L-aspartate [internal_Species] + EXCHG_ecoli2_cbasp_c_to_cbasp_PSEUDOMET_REV [exchg] => Exchange compartment metabolite cbasp [exchange] + EXCHG_ecoli2_cbasp_c_to_cbasp_PSEUDOMET_FWD [exchg] | several | - | - | - Closed in the default model.
cbasp_c_to_cbasp_PSEUDOREAC2_FWD_ecoli2 | EXCHG_ecoli2_cbasp_c_to_cbasp_PSEUDOMET_FWD [exchg] + 0.333333 H2O [internal_Species] + 0.333333 ATP [internal_Species] => 0.333333 ADP [internal_Species] + 0.333333 H+ [internal_Species] + 0.333333 Phosphate [internal_Species] | several | - | - | -
Exchange for acser_c_ecoli2 from single species ecoli2 to exchange compartment | O-Acetyl-L-serine [internal_Species] + EXCHG_ecoli2_acser_c_to_acser_PSEUDOMET_REV [exchg] => Exchange compartment metabolite acser [exchange] + EXCHG_ecoli2_acser_c_to_acser_PSEUDOMET_FWD [exchg] | several | - | - | - Closed in the default model.
acser_c_to_acser_PSEUDOREAC2_FWD_ecoli2 | EXCHG_ecoli2_acser_c_to_acser_PSEUDOMET_FWD [exchg] + 0.333333 H2O [internal_Species] + 0.333333 ATP [internal_Species] => 0.333333 ADP [internal_Species] + 0.333333 H+ [internal_Species] + 0.333333 Phosphate [internal_Species] | several | - | - | -
Exchange for tyr__L_c_ecoli2 from single species ecoli2 to exchange compartment | L-Tyrosine [internal_Species] + EXCHG_ecoli2_tyr__L_c_to_tyr__L_PSEUDOMET_REV [exchg] => Exchange compartment metabolite tyr__L [exchange] + EXCHG_ecoli2_tyr__L_c_to_tyr__L_PSEUDOMET_FWD [exchg] | several | - | - | - Closed in the default model.
tyr__L_c_to_tyr__L_PSEUDOREAC2_FWD_ecoli2 | EXCHG_ecoli2_tyr__L_c_to_tyr__L_PSEUDOMET_FWD [exchg] + 0.333333 H2O [internal_Species] + 0.333333 ATP [internal_Species] => 0.333333 ADP [internal_Species] + 0.333333 H+ [internal_Species] + 0.333333 Phosphate [internal_Species] | several | - | - | -
Exchange for orot_c_ecoli2 from single species ecoli2 to exchange compartment | Orotate [internal_Species] + EXCHG_ecoli2_orot_c_to_orot_PSEUDOMET_REV [exchg] => Exchange compartment metabolite orot [exchange] + EXCHG_ecoli2_orot_c_to_orot_PSEUDOMET_FWD [exchg] | several | - | - | - Closed in the default model.
orot_c_to_orot_PSEUDOREAC2_FWD_ecoli2 | EXCHG_ecoli2_orot_c_to_orot_PSEUDOMET_FWD [exchg] + 0.333333 H2O [internal_Species] + 0.333333 ATP [internal_Species] => 0.333333 ADP [internal_Species] + 0.333333 H+ [internal_Species] + 0.333333 Phosphate [internal_Species] | several | - | - | -
Exchange for mqn8_c_ecoli2 from single species ecoli2 to exchange compartment | Menaquinone8 [internal_Species] + EXCHG_ecoli2_mqn8_c_to_mqn8_PSEUDOMET_REV [exchg] => Exchange compartment metabolite mqn8 [exchange] + EXCHG_ecoli2_mqn8_c_to_mqn8_PSEUDOMET_FWD [exchg] | several | - | - | - Closed in the default model.
mqn8_c_to_mqn8_PSEUDOREAC2_FWD_ecoli2 | EXCHG_ecoli2_mqn8_c_to_mqn8_PSEUDOMET_FWD [exchg] + 0.333333 H2O [internal_Species] + 0.333333 ATP [internal_Species] => 0.333333 ADP [internal_Species] + 0.333333 H+ [internal_Species] + 0.333333 Phosphate [internal_Species] | several | - | - | -
Exchange for gam6p_c_ecoli2 from single species ecoli2 to exchange compartment | D-Glucosamine6-phosphate [internal_Species] + EXCHG_ecoli2_gam6p_c_to_gam6p_PSEUDOMET_REV [exchg] => Exchange compartment metabolite gam6p [exchange] + EXCHG_ecoli2_gam6p_c_to_gam6p_PSEUDOMET_FWD [exchg] | several | - | - | - Closed in the default model.
gam6p_c_to_gam6p_PSEUDOREAC2_FWD_ecoli2 | EXCHG_ecoli2_gam6p_c_to_gam6p_PSEUDOMET_FWD [exchg] + 0.333333 H2O [internal_Species] + 0.333333 ATP [internal_Species] => 0.333333 ADP [internal_Species] + 0.333333 H+ [internal_Species] + 0.333333 Phosphate [internal_Species] | several | - | - | -
Exchange for pa160_c_ecoli2 from single species ecoli2 to exchange compartment | 1,2-dihexadecanoyl-sn-glycerol3-phosphate [internal_Species] + EXCHG_ecoli2_pa160_c_to_pa160_PSEUDOMET_REV [exchg] => Exchange compartment metabolite pa160 [exchange] + EXCHG_ecoli2_pa160_c_to_pa160_PSEUDOMET_FWD [exchg] | several | - | - | - Closed in the default model.
pa160_c_to_pa160_PSEUDOREAC2_FWD_ecoli2 | EXCHG_ecoli2_pa160_c_to_pa160_PSEUDOMET_FWD [exchg] + 0.333333 H2O [internal_Species] + 0.333333 ATP [internal_Species] => 0.333333 ADP [internal_Species] + 0.333333 H+ [internal_Species] + 0.333333 Phosphate [internal_Species] | several | - | - | -
Exchange for 3ophb_c_ecoli2 from single species ecoli2 to exchange compartment | 3-Octaprenyl-4-hydroxybenzoate [internal_Species] + EXCHG_ecoli2_3ophb_c_to_3ophb_PSEUDOMET_REV [exchg] => Exchange compartment metabolite 3ophb [exchange] + EXCHG_ecoli2_3ophb_c_to_3ophb_PSEUDOMET_FWD [exchg] | several | - | - | - Closed in the default model.
3ophb_c_to_3ophb_PSEUDOREAC2_FWD_ecoli2 | EXCHG_ecoli2_3ophb_c_to_3ophb_PSEUDOMET_FWD [exchg] + 0.333333 H2O [internal_Species] + 0.333333 ATP [internal_Species] => 0.333333 ADP [internal_Species] + 0.333333 H+ [internal_Species] + 0.333333 Phosphate [internal_Species] | several | - | - | -
Exchange for dtbt_c_ecoli2 from single species ecoli2 to exchange compartment | Dethiobiotin [internal_Species] + EXCHG_ecoli2_dtbt_c_to_dtbt_PSEUDOMET_REV [exchg] => Exchange compartment metabolite dtbt [exchange] + EXCHG_ecoli2_dtbt_c_to_dtbt_PSEUDOMET_FWD [exchg] | several | - | - | - Closed in the default model.
dtbt_c_to_dtbt_PSEUDOREAC2_FWD_ecoli2 | EXCHG_ecoli2_dtbt_c_to_dtbt_PSEUDOMET_FWD [exchg] + 0.333333 H2O [internal_Species] + 0.333333 ATP [internal_Species] => 0.333333 ADP [internal_Species] + 0.333333 H+ [internal_Species] + 0.333333 Phosphate [internal_Species] | several | - | - | -
Exchange for hdcap_c_ecoli2 from single species ecoli2 to exchange compartment | Hexadecanoyl-phosphate(n-C16:0) [internal_Species] + EXCHG_ecoli2_hdcap_c_to_hdcap_PSEUDOMET_REV [exchg] => Exchange compartment metabolite hdcap [exchange] + EXCHG_ecoli2_hdcap_c_to_hdcap_PSEUDOMET_FWD [exchg] | several | - | - | - Closed in the default model.
hdcap_c_to_hdcap_PSEUDOREAC2_FWD_ecoli2 | EXCHG_ecoli2_hdcap_c_to_hdcap_PSEUDOMET_FWD [exchg] + 0.333333 H2O [internal_Species] + 0.333333 ATP [internal_Species] => 0.333333 ADP [internal_Species] + 0.333333 H+ [internal_Species] + 0.333333 Phosphate [internal_Species] | several | - | - | -
Exchange for dhor__S_c_ecoli2 from single species ecoli2 to exchange compartment | (S)-Dihydroorotate [internal_Species] + EXCHG_ecoli2_dhor__S_c_to_dhor__S_PSEUDOMET_REV [exchg] => Exchange compartment metabolite dhor__S [exchange] + EXCHG_ecoli2_dhor__S_c_to_dhor__S_PSEUDOMET_FWD [exchg] | several | - | - | - Closed in the default model.
dhor__S_c_to_dhor__S_PSEUDOREAC2_FWD_ecoli2 | EXCHG_ecoli2_dhor__S_c_to_dhor__S_PSEUDOMET_FWD [exchg] + 0.333333 H2O [internal_Species] + 0.333333 ATP [internal_Species] => 0.333333 ADP [internal_Species] + 0.333333 H+ [internal_Species] + 0.333333 Phosphate [internal_Species] | several | - | - | -
Exchange for 3hhcoa_c_ecoli2 from single species ecoli2 to exchange compartment | (S)-3-Hydroxyhexanoyl-CoA [internal_Species] + EXCHG_ecoli2_3hhcoa_c_to_3hhcoa_PSEUDOMET_REV [exchg] => Exchange compartment metabolite 3hhcoa [exchange] + EXCHG_ecoli2_3hhcoa_c_to_3hhcoa_PSEUDOMET_FWD [exchg] | several | - | - | - Closed in the default model.
3hhcoa_c_to_3hhcoa_PSEUDOREAC2_FWD_ecoli2 | EXCHG_ecoli2_3hhcoa_c_to_3hhcoa_PSEUDOMET_FWD [exchg] + 0.333333 H2O [internal_Species] + 0.333333 ATP [internal_Species] => 0.333333 ADP [internal_Species] + 0.333333 H+ [internal_Species] + 0.333333 Phosphate [internal_Species] | several | - | - | -
Exchange for r5p_c_ecoli2 from single species ecoli2 to exchange compartment | alpha-D-Ribose5-phosphate [internal_Species] + EXCHG_ecoli2_r5p_c_to_r5p_PSEUDOMET_REV [exchg] => Exchange compartment metabolite r5p [exchange] + EXCHG_ecoli2_r5p_c_to_r5p_PSEUDOMET_FWD [exchg] | several | - | - | - Closed in the default model.
r5p_c_to_r5p_PSEUDOREAC2_FWD_ecoli2 | EXCHG_ecoli2_r5p_c_to_r5p_PSEUDOMET_FWD [exchg] + 0.333333 H2O [internal_Species] + 0.333333 ATP [internal_Species] => 0.333333 ADP [internal_Species] + 0.333333 H+ [internal_Species] + 0.333333 Phosphate [internal_Species] | several | - | - | -
Exchange for aacoa_c_ecoli2 from single species ecoli2 to exchange compartment | Acetoacetyl-CoA [internal_Species] + EXCHG_ecoli2_aacoa_c_to_aacoa_PSEUDOMET_REV [exchg] => Exchange compartment metabolite aacoa [exchange] + EXCHG_ecoli2_aacoa_c_to_aacoa_PSEUDOMET_FWD [exchg] | several | - | - | - Closed in the default model.
aacoa_c_to_aacoa_PSEUDOREAC2_FWD_ecoli2 | EXCHG_ecoli2_aacoa_c_to_aacoa_PSEUDOMET_FWD [exchg] + 0.333333 H2O [internal_Species] + 0.333333 ATP [internal_Species] => 0.333333 ADP [internal_Species] + 0.333333 H+ [internal_Species] + 0.333333 Phosphate [internal_Species] | several | - | - | -
Exchange for 3ohcoa_c_ecoli2 from single species ecoli2 to exchange compartment | 3-Oxohexanoyl-CoA [internal_Species] + EXCHG_ecoli2_3ohcoa_c_to_3ohcoa_PSEUDOMET_REV [exchg] => Exchange compartment metabolite 3ohcoa [exchange] + EXCHG_ecoli2_3ohcoa_c_to_3ohcoa_PSEUDOMET_FWD [exchg] | several | - | - | - Closed in the default model.
3ohcoa_c_to_3ohcoa_PSEUDOREAC2_FWD_ecoli2 | EXCHG_ecoli2_3ohcoa_c_to_3ohcoa_PSEUDOMET_FWD [exchg] + 0.333333 H2O [internal_Species] + 0.333333 ATP [internal_Species] => 0.333333 ADP [internal_Species] + 0.333333 H+ [internal_Species] + 0.333333 Phosphate [internal_Species] | several | - | - | -
Exchange for 8aonn_c_ecoli2 from single species ecoli2 to exchange compartment | 8-Amino-7-oxononanoate [internal_Species] + EXCHG_ecoli2_8aonn_c_to_8aonn_PSEUDOMET_REV [exchg] => Exchange compartment metabolite 8aonn [exchange] + EXCHG_ecoli2_8aonn_c_to_8aonn_PSEUDOMET_FWD [exchg] | several | - | - | - Closed in the default model.
8aonn_c_to_8aonn_PSEUDOREAC2_FWD_ecoli2 | EXCHG_ecoli2_8aonn_c_to_8aonn_PSEUDOMET_FWD [exchg] + 0.333333 H2O [internal_Species] + 0.333333 ATP [internal_Species] => 0.333333 ADP [internal_Species] + 0.333333 H+ [internal_Species] + 0.333333 Phosphate [internal_Species] | several | - | - | -
Exchange for ddca_c_ecoli2 from single species ecoli2 to exchange compartment | Dodecanoate(n-C12:0) [internal_Species] + EXCHG_ecoli2_ddca_c_to_ddca_PSEUDOMET_REV [exchg] => Exchange compartment metabolite ddca [exchange] + EXCHG_ecoli2_ddca_c_to_ddca_PSEUDOMET_FWD [exchg] | several | - | - | - Closed in the default model.
ddca_c_to_ddca_PSEUDOREAC2_FWD_ecoli2 | EXCHG_ecoli2_ddca_c_to_ddca_PSEUDOMET_FWD [exchg] + 0.333333 H2O [internal_Species] + 0.333333 ATP [internal_Species] => 0.333333 ADP [internal_Species] + 0.333333 H+ [internal_Species] + 0.333333 Phosphate [internal_Species] | several | - | - | -
Exchange for ahdt_c_ecoli2 from single species ecoli2 to exchange compartment | 2-Amino-4-hydroxy-6-(erythro-1,2,3-trihydroxypropyl)dihydropteridinetriphosphate [internal_Species] + EXCHG_ecoli2_ahdt_c_to_ahdt_PSEUDOMET_REV [exchg] => Exchange compartment metabolite ahdt [exchange] + EXCHG_ecoli2_ahdt_c_to_ahdt_PSEUDOMET_FWD [exchg] | several | - | - | - Closed in the default model.
ahdt_c_to_ahdt_PSEUDOREAC2_FWD_ecoli2 | EXCHG_ecoli2_ahdt_c_to_ahdt_PSEUDOMET_FWD [exchg] + 0.333333 H2O [internal_Species] + 0.333333 ATP [internal_Species] => 0.333333 ADP [internal_Species] + 0.333333 H+ [internal_Species] + 0.333333 Phosphate [internal_Species] | several | - | - | -
Exchange for ogmeACP_c_ecoli2 from single species ecoli2 to exchange compartment | 3-Oxo-glutaryl-[acyl-carrierprotein]methylester [internal_Species] + EXCHG_ecoli2_ogmeACP_c_to_ogmeACP_PSEUDOMET_REV [exchg] => Exchange compartment metabolite ogmeACP [exchange] + EXCHG_ecoli2_ogmeACP_c_to_ogmeACP_PSEUDOMET_FWD [exchg] | several | - | - | - Closed in the default model.
ogmeACP_c_to_ogmeACP_PSEUDOREAC2_FWD_ecoli2 | EXCHG_ecoli2_ogmeACP_c_to_ogmeACP_PSEUDOMET_FWD [exchg] + 0.333333 H2O [internal_Species] + 0.333333 ATP [internal_Species] => 0.333333 ADP [internal_Species] + 0.333333 H+ [internal_Species] + 0.333333 Phosphate [internal_Species] | several | - | - | -
Exchange for 5mthf_c_ecoli2 from single species ecoli2 to exchange compartment | 5-Methyltetrahydrofolate [internal_Species] + EXCHG_ecoli2_5mthf_c_to_5mthf_PSEUDOMET_REV [exchg] => Exchange compartment metabolite 5mthf [exchange] + EXCHG_ecoli2_5mthf_c_to_5mthf_PSEUDOMET_FWD [exchg] | several | - | - | - Closed in the default model.
5mthf_c_to_5mthf_PSEUDOREAC2_FWD_ecoli2 | EXCHG_ecoli2_5mthf_c_to_5mthf_PSEUDOMET_FWD [exchg] + 0.333333 H2O [internal_Species] + 0.333333 ATP [internal_Species] => 0.333333 ADP [internal_Species] + 0.333333 H+ [internal_Species] + 0.333333 Phosphate [internal_Species] | several | - | - | -
Exchange for acon__C_c_ecoli2 from single species ecoli2 to exchange compartment | cis-Aconitate [internal_Species] + EXCHG_ecoli2_acon__C_c_to_acon__C_PSEUDOMET_REV [exchg] => Exchange compartment metabolite acon__C [exchange] + EXCHG_ecoli2_acon__C_c_to_acon__C_PSEUDOMET_FWD [exchg] | several | - | - | - Closed in the default model.
acon__C_c_to_acon__C_PSEUDOREAC2_FWD_ecoli2 | EXCHG_ecoli2_acon__C_c_to_acon__C_PSEUDOMET_FWD [exchg] + 0.333333 H2O [internal_Species] + 0.333333 ATP [internal_Species] => 0.333333 ADP [internal_Species] + 0.333333 H+ [internal_Species] + 0.333333 Phosphate [internal_Species] | several | - | - | -
Exchange for pran_c_ecoli2 from single species ecoli2 to exchange compartment | N-(5-Phospho-D-ribosyl)anthranilate [internal_Species] + EXCHG_ecoli2_pran_c_to_pran_PSEUDOMET_REV [exchg] => Exchange compartment metabolite pran [exchange] + EXCHG_ecoli2_pran_c_to_pran_PSEUDOMET_FWD [exchg] | several | - | - | - Closed in the default model.
pran_c_to_pran_PSEUDOREAC2_FWD_ecoli2 | EXCHG_ecoli2_pran_c_to_pran_PSEUDOMET_FWD [exchg] + 0.333333 H2O [internal_Species] + 0.333333 ATP [internal_Species] => 0.333333 ADP [internal_Species] + 0.333333 H+ [internal_Species] + 0.333333 Phosphate [internal_Species] | several | - | - | -
Exchange for ps161_c_ecoli2 from single species ecoli2 to exchange compartment | phosphatidylserine(dihexadec-9-enoyl,n-C16:1) [internal_Species] + EXCHG_ecoli2_ps161_c_to_ps161_PSEUDOMET_REV [exchg] => Exchange compartment metabolite ps161 [exchange] + EXCHG_ecoli2_ps161_c_to_ps161_PSEUDOMET_FWD [exchg] | several | - | - | - Closed in the default model.
ps161_c_to_ps161_PSEUDOREAC2_FWD_ecoli2 | EXCHG_ecoli2_ps161_c_to_ps161_PSEUDOMET_FWD [exchg] + 0.333333 H2O [internal_Species] + 0.333333 ATP [internal_Species] => 0.333333 ADP [internal_Species] + 0.333333 H+ [internal_Species] + 0.333333 Phosphate [internal_Species] | several | - | - | -
Exchange for flxr_c_ecoli2 from single species ecoli2 to exchange compartment | Flavodoxinreduced [internal_Species] + EXCHG_ecoli2_flxr_c_to_flxr_PSEUDOMET_REV [exchg] => Exchange compartment metabolite flxr [exchange] + EXCHG_ecoli2_flxr_c_to_flxr_PSEUDOMET_FWD [exchg] | several | - | - | - Closed in the default model.
flxr_c_to_flxr_PSEUDOREAC2_FWD_ecoli2 | EXCHG_ecoli2_flxr_c_to_flxr_PSEUDOMET_FWD [exchg] + 0.333333 H2O [internal_Species] + 0.333333 ATP [internal_Species] => 0.333333 ADP [internal_Species] + 0.333333 H+ [internal_Species] + 0.333333 Phosphate [internal_Species] | several | - | - | -
Exchange for iscssh_c_ecoli2 from single species ecoli2 to exchange compartment | IscSwithboundsulfur [internal_Species] + EXCHG_ecoli2_iscssh_c_to_iscssh_PSEUDOMET_REV [exchg] => Exchange compartment metabolite iscssh [exchange] + EXCHG_ecoli2_iscssh_c_to_iscssh_PSEUDOMET_FWD [exchg] | several | - | - | - Closed in the default model.
iscssh_c_to_iscssh_PSEUDOREAC2_FWD_ecoli2 | EXCHG_ecoli2_iscssh_c_to_iscssh_PSEUDOMET_FWD [exchg] + 0.333333 H2O [internal_Species] + 0.333333 ATP [internal_Species] => 0.333333 ADP [internal_Species] + 0.333333 H+ [internal_Species] + 0.333333 Phosphate [internal_Species] | several | - | - | -
Exchange for mal__L_c_ecoli2 from single species ecoli2 to exchange compartment | L-Malate [internal_Species] + EXCHG_ecoli2_mal__L_c_to_mal__L_PSEUDOMET_REV [exchg] => Exchange compartment metabolite mal__L [exchange] + EXCHG_ecoli2_mal__L_c_to_mal__L_PSEUDOMET_FWD [exchg] | several | - | - | - Closed in the default model.
mal__L_c_to_mal__L_PSEUDOREAC2_FWD_ecoli2 | EXCHG_ecoli2_mal__L_c_to_mal__L_PSEUDOMET_FWD [exchg] + 0.333333 H2O [internal_Species] + 0.333333 ATP [internal_Species] => 0.333333 ADP [internal_Species] + 0.333333 H+ [internal_Species] + 0.333333 Phosphate [internal_Species] | several | - | - | -
Exchange for ile__L_c_ecoli2 from single species ecoli2 to exchange compartment | L-Isoleucine [internal_Species] + EXCHG_ecoli2_ile__L_c_to_ile__L_PSEUDOMET_REV [exchg] => Exchange compartment metabolite ile__L [exchange] + EXCHG_ecoli2_ile__L_c_to_ile__L_PSEUDOMET_FWD [exchg] | several | - | - | - Closed in the default model.
ile__L_c_to_ile__L_PSEUDOREAC2_FWD_ecoli2 | EXCHG_ecoli2_ile__L_c_to_ile__L_PSEUDOMET_FWD [exchg] + 0.333333 H2O [internal_Species] + 0.333333 ATP [internal_Species] => 0.333333 ADP [internal_Species] + 0.333333 H+ [internal_Species] + 0.333333 Phosphate [internal_Species] | several | - | - | -
Exchange for arg__L_c_ecoli2 from single species ecoli2 to exchange compartment | L-Arginine [internal_Species] + EXCHG_ecoli2_arg__L_c_to_arg__L_PSEUDOMET_REV [exchg] => Exchange compartment metabolite arg__L [exchange] + EXCHG_ecoli2_arg__L_c_to_arg__L_PSEUDOMET_FWD [exchg] | several | - | - | - Closed in the default model.
arg__L_c_to_arg__L_PSEUDOREAC2_FWD_ecoli2 | EXCHG_ecoli2_arg__L_c_to_arg__L_PSEUDOMET_FWD [exchg] + 0.333333 H2O [internal_Species] + 0.333333 ATP [internal_Species] => 0.333333 ADP [internal_Species] + 0.333333 H+ [internal_Species] + 0.333333 Phosphate [internal_Species] | several | - | - | -
Exchange for mthgxl_c_ecoli2 from single species ecoli2 to exchange compartment | Methylglyoxal [internal_Species] + EXCHG_ecoli2_mthgxl_c_to_mthgxl_PSEUDOMET_REV [exchg] => Exchange compartment metabolite mthgxl [exchange] + EXCHG_ecoli2_mthgxl_c_to_mthgxl_PSEUDOMET_FWD [exchg] | several | - | - | - Closed in the default model.
mthgxl_c_to_mthgxl_PSEUDOREAC2_FWD_ecoli2 | EXCHG_ecoli2_mthgxl_c_to_mthgxl_PSEUDOMET_FWD [exchg] + 0.333333 H2O [internal_Species] + 0.333333 ATP [internal_Species] => 0.333333 ADP [internal_Species] + 0.333333 H+ [internal_Species] + 0.333333 Phosphate [internal_Species] | several | - | - | -
Exchange for b2coa_c_ecoli2 from single species ecoli2 to exchange compartment | Crotonoyl-CoA [internal_Species] + EXCHG_ecoli2_b2coa_c_to_b2coa_PSEUDOMET_REV [exchg] => Exchange compartment metabolite b2coa [exchange] + EXCHG_ecoli2_b2coa_c_to_b2coa_PSEUDOMET_FWD [exchg] | several | - | - | - Closed in the default model.
b2coa_c_to_b2coa_PSEUDOREAC2_FWD_ecoli2 | EXCHG_ecoli2_b2coa_c_to_b2coa_PSEUDOMET_FWD [exchg] + 0.333333 H2O [internal_Species] + 0.333333 ATP [internal_Species] => 0.333333 ADP [internal_Species] + 0.333333 H+ [internal_Species] + 0.333333 Phosphate [internal_Species] | several | - | - | -
Exchange for 3pg_c_ecoli2 from single species ecoli2 to exchange compartment | 3-Phospho-D-glycerate [internal_Species] + EXCHG_ecoli2_3pg_c_to_3pg_PSEUDOMET_REV [exchg] => Exchange compartment metabolite 3pg [exchange] + EXCHG_ecoli2_3pg_c_to_3pg_PSEUDOMET_FWD [exchg] | several | - | - | - Closed in the default model.
3pg_c_to_3pg_PSEUDOREAC2_FWD_ecoli2 | EXCHG_ecoli2_3pg_c_to_3pg_PSEUDOMET_FWD [exchg] + 0.333333 H2O [internal_Species] + 0.333333 ATP [internal_Species] => 0.333333 ADP [internal_Species] + 0.333333 H+ [internal_Species] + 0.333333 Phosphate [internal_Species] | several | - | - | -
Exchange for indole_c_ecoli2 from single species ecoli2 to exchange compartment | Indole [internal_Species] + EXCHG_ecoli2_indole_c_to_indole_PSEUDOMET_REV [exchg] => Exchange compartment metabolite indole [exchange] + EXCHG_ecoli2_indole_c_to_indole_PSEUDOMET_FWD [exchg] | several | - | - | - Closed in the default model.
indole_c_to_indole_PSEUDOREAC2_FWD_ecoli2 | EXCHG_ecoli2_indole_c_to_indole_PSEUDOMET_FWD [exchg] + 0.333333 H2O [internal_Species] + 0.333333 ATP [internal_Species] => 0.333333 ADP [internal_Species] + 0.333333 H+ [internal_Species] + 0.333333 Phosphate [internal_Species] | several | - | - | -
Exchange for 3c3hmp_c_ecoli2 from single species ecoli2 to exchange compartment | 3-Carboxy-3-hydroxy-4-methylpentanoate [internal_Species] + EXCHG_ecoli2_3c3hmp_c_to_3c3hmp_PSEUDOMET_REV [exchg] => Exchange compartment metabolite 3c3hmp [exchange] + EXCHG_ecoli2_3c3hmp_c_to_3c3hmp_PSEUDOMET_FWD [exchg] | several | - | - | - Closed in the default model.
3c3hmp_c_to_3c3hmp_PSEUDOREAC2_FWD_ecoli2 | EXCHG_ecoli2_3c3hmp_c_to_3c3hmp_PSEUDOMET_FWD [exchg] + 0.333333 H2O [internal_Species] + 0.333333 ATP [internal_Species] => 0.333333 ADP [internal_Species] + 0.333333 H+ [internal_Species] + 0.333333 Phosphate [internal_Species] | several | - | - | -
Exchange for ala__B_c_ecoli2 from single species ecoli2 to exchange compartment | beta-Alanine [internal_Species] + EXCHG_ecoli2_ala__B_c_to_ala__B_PSEUDOMET_REV [exchg] => Exchange compartment metabolite ala__B [exchange] + EXCHG_ecoli2_ala__B_c_to_ala__B_PSEUDOMET_FWD [exchg] | several | - | - | - Closed in the default model.
ala__B_c_to_ala__B_PSEUDOREAC2_FWD_ecoli2 | EXCHG_ecoli2_ala__B_c_to_ala__B_PSEUDOMET_FWD [exchg] + 0.333333 H2O [internal_Species] + 0.333333 ATP [internal_Species] => 0.333333 ADP [internal_Species] + 0.333333 H+ [internal_Species] + 0.333333 Phosphate [internal_Species] | several | - | - | -
Exchange for dhf_c_ecoli2 from single species ecoli2 to exchange compartment | 7,8-Dihydrofolate [internal_Species] + EXCHG_ecoli2_dhf_c_to_dhf_PSEUDOMET_REV [exchg] => Exchange compartment metabolite dhf [exchange] + EXCHG_ecoli2_dhf_c_to_dhf_PSEUDOMET_FWD [exchg] | several | - | - | - Closed in the default model.
dhf_c_to_dhf_PSEUDOREAC2_FWD_ecoli2 | EXCHG_ecoli2_dhf_c_to_dhf_PSEUDOMET_FWD [exchg] + 0.333333 H2O [internal_Species] + 0.333333 ATP [internal_Species] => 0.333333 ADP [internal_Species] + 0.333333 H+ [internal_Species] + 0.333333 Phosphate [internal_Species] | several | - | - | -
Exchange for glu__L_c_ecoli2 from single species ecoli2 to exchange compartment | L-Glutamate [internal_Species] + EXCHG_ecoli2_glu__L_c_to_glu__L_PSEUDOMET_REV [exchg] => Exchange compartment metabolite glu__L [exchange] + EXCHG_ecoli2_glu__L_c_to_glu__L_PSEUDOMET_FWD [exchg] | several | - | - | - Closed in the default model.
glu__L_c_to_glu__L_PSEUDOREAC2_FWD_ecoli2 | EXCHG_ecoli2_glu__L_c_to_glu__L_PSEUDOMET_FWD [exchg] + 0.333333 H2O [internal_Species] + 0.333333 ATP [internal_Species] => 0.333333 ADP [internal_Species] + 0.333333 H+ [internal_Species] + 0.333333 Phosphate [internal_Species] | several | - | - | -
Exchange for malcoa_c_ecoli2 from single species ecoli2 to exchange compartment | Malonyl-CoA [internal_Species] + EXCHG_ecoli2_malcoa_c_to_malcoa_PSEUDOMET_REV [exchg] => Exchange compartment metabolite malcoa [exchange] + EXCHG_ecoli2_malcoa_c_to_malcoa_PSEUDOMET_FWD [exchg] | several | - | - | - Closed in the default model.
malcoa_c_to_malcoa_PSEUDOREAC2_FWD_ecoli2 | EXCHG_ecoli2_malcoa_c_to_malcoa_PSEUDOMET_FWD [exchg] + 0.333333 H2O [internal_Species] + 0.333333 ATP [internal_Species] => 0.333333 ADP [internal_Species] + 0.333333 H+ [internal_Species] + 0.333333 Phosphate [internal_Species] | several | - | - | -
Exchange for pep_c_ecoli2 from single species ecoli2 to exchange compartment | Phosphoenolpyruvate [internal_Species] + EXCHG_ecoli2_pep_c_to_pep_PSEUDOMET_REV [exchg] => Exchange compartment metabolite pep [exchange] + EXCHG_ecoli2_pep_c_to_pep_PSEUDOMET_FWD [exchg] | several | - | - | - Closed in the default model.
pep_c_to_pep_PSEUDOREAC2_FWD_ecoli2 | EXCHG_ecoli2_pep_c_to_pep_PSEUDOMET_FWD [exchg] + 0.333333 H2O [internal_Species] + 0.333333 ATP [internal_Species] => 0.333333 ADP [internal_Species] + 0.333333 H+ [internal_Species] + 0.333333 Phosphate [internal_Species] | several | - | - | -
Exchange for 23dhdp_c_ecoli2 from single species ecoli2 to exchange compartment | 2,3-Dihydrodipicolinate [internal_Species] + EXCHG_ecoli2_23dhdp_c_to_23dhdp_PSEUDOMET_REV [exchg] => Exchange compartment metabolite 23dhdp [exchange] + EXCHG_ecoli2_23dhdp_c_to_23dhdp_PSEUDOMET_FWD [exchg] | several | - | - | - Closed in the default model.
23dhdp_c_to_23dhdp_PSEUDOREAC2_FWD_ecoli2 | EXCHG_ecoli2_23dhdp_c_to_23dhdp_PSEUDOMET_FWD [exchg] + 0.333333 H2O [internal_Species] + 0.333333 ATP [internal_Species] => 0.333333 ADP [internal_Species] + 0.333333 H+ [internal_Species] + 0.333333 Phosphate [internal_Species] | several | - | - | -
Exchange for 26dap__M_c_ecoli2 from single species ecoli2 to exchange compartment | meso-2,6-Diaminoheptanedioate [internal_Species] + EXCHG_ecoli2_26dap__M_c_to_26dap__M_PSEUDOMET_REV [exchg] => Exchange compartment metabolite 26dap__M [exchange] + EXCHG_ecoli2_26dap__M_c_to_26dap__M_PSEUDOMET_FWD [exchg] | several | - | - | - Closed in the default model.
26dap__M_c_to_26dap__M_PSEUDOREAC2_FWD_ecoli2 | EXCHG_ecoli2_26dap__M_c_to_26dap__M_PSEUDOMET_FWD [exchg] + 0.333333 H2O [internal_Species] + 0.333333 ATP [internal_Species] => 0.333333 ADP [internal_Species] + 0.333333 H+ [internal_Species] + 0.333333 Phosphate [internal_Species] | several | - | - | -
Exchange for moco_c_ecoli2 from single species ecoli2 to exchange compartment | molybdenumcofactor [internal_Species] + EXCHG_ecoli2_moco_c_to_moco_PSEUDOMET_REV [exchg] => Exchange compartment metabolite moco [exchange] + EXCHG_ecoli2_moco_c_to_moco_PSEUDOMET_FWD [exchg] | several | - | - | - Closed in the default model.
moco_c_to_moco_PSEUDOREAC2_FWD_ecoli2 | EXCHG_ecoli2_moco_c_to_moco_PSEUDOMET_FWD [exchg] + 0.333333 H2O [internal_Species] + 0.333333 ATP [internal_Species] => 0.333333 ADP [internal_Species] + 0.333333 H+ [internal_Species] + 0.333333 Phosphate [internal_Species] | several | - | - | -
Exchange for orn_c_ecoli2 from single species ecoli2 to exchange compartment | Ornithine [internal_Species] + EXCHG_ecoli2_orn_c_to_orn_PSEUDOMET_REV [exchg] => Exchange compartment metabolite orn [exchange] + EXCHG_ecoli2_orn_c_to_orn_PSEUDOMET_FWD [exchg] | several | - | - | - Closed in the default model.
orn_c_to_orn_PSEUDOREAC2_FWD_ecoli2 | EXCHG_ecoli2_orn_c_to_orn_PSEUDOMET_FWD [exchg] + 0.333333 H2O [internal_Species] + 0.333333 ATP [internal_Species] => 0.333333 ADP [internal_Species] + 0.333333 H+ [internal_Species] + 0.333333 Phosphate [internal_Species] | several | - | - | -
Exchange for ACP_c_ecoli2 from single species ecoli2 to exchange compartment | acylcarrierprotein [internal_Species] + EXCHG_ecoli2_ACP_c_to_ACP_PSEUDOMET_REV [exchg] => Exchange compartment metabolite ACP [exchange] + EXCHG_ecoli2_ACP_c_to_ACP_PSEUDOMET_FWD [exchg] | several | - | - | - Closed in the default model.
ACP_c_to_ACP_PSEUDOREAC2_FWD_ecoli2 | EXCHG_ecoli2_ACP_c_to_ACP_PSEUDOMET_FWD [exchg] + 0.333333 H2O [internal_Species] + 0.333333 ATP [internal_Species] => 0.333333 ADP [internal_Species] + 0.333333 H+ [internal_Species] + 0.333333 Phosphate [internal_Species] | several | - | - | -
Exchange for 3hocoa_c_ecoli2 from single species ecoli2 to exchange compartment | (S)-3-Hydroxyoctanoyl-CoA [internal_Species] + EXCHG_ecoli2_3hocoa_c_to_3hocoa_PSEUDOMET_REV [exchg] => Exchange compartment metabolite 3hocoa [exchange] + EXCHG_ecoli2_3hocoa_c_to_3hocoa_PSEUDOMET_FWD [exchg] | several | - | - | - Closed in the default model.
3hocoa_c_to_3hocoa_PSEUDOREAC2_FWD_ecoli2 | EXCHG_ecoli2_3hocoa_c_to_3hocoa_PSEUDOMET_FWD [exchg] + 0.333333 H2O [internal_Species] + 0.333333 ATP [internal_Species] => 0.333333 ADP [internal_Species] + 0.333333 H+ [internal_Species] + 0.333333 Phosphate [internal_Species] | several | - | - | -
Exchange for dha_c_ecoli2 from single species ecoli2 to exchange compartment | Dihydroxyacetone [internal_Species] + EXCHG_ecoli2_dha_c_to_dha_PSEUDOMET_REV [exchg] => Exchange compartment metabolite dha [exchange] + EXCHG_ecoli2_dha_c_to_dha_PSEUDOMET_FWD [exchg] | several | - | - | - Closed in the default model.
dha_c_to_dha_PSEUDOREAC2_FWD_ecoli2 | EXCHG_ecoli2_dha_c_to_dha_PSEUDOMET_FWD [exchg] + 0.333333 H2O [internal_Species] + 0.333333 ATP [internal_Species] => 0.333333 ADP [internal_Species] + 0.333333 H+ [internal_Species] + 0.333333 Phosphate [internal_Species] | several | - | - | -
Exchange for dd2coa_c_ecoli2 from single species ecoli2 to exchange compartment | trans-Dodec-2-enoyl-CoA [internal_Species] + EXCHG_ecoli2_dd2coa_c_to_dd2coa_PSEUDOMET_REV [exchg] => Exchange compartment metabolite dd2coa [exchange] + EXCHG_ecoli2_dd2coa_c_to_dd2coa_PSEUDOMET_FWD [exchg] | several | - | - | - Closed in the default model.
dd2coa_c_to_dd2coa_PSEUDOREAC2_FWD_ecoli2 | EXCHG_ecoli2_dd2coa_c_to_dd2coa_PSEUDOMET_FWD [exchg] + 0.333333 H2O [internal_Species] + 0.333333 ATP [internal_Species] => 0.333333 ADP [internal_Species] + 0.333333 H+ [internal_Species] + 0.333333 Phosphate [internal_Species] | several | - | - | -
Exchange for cpmp_c_ecoli2 from single species ecoli2 to exchange compartment | cyclicpyranopterinmonophosphate [internal_Species] + EXCHG_ecoli2_cpmp_c_to_cpmp_PSEUDOMET_REV [exchg] => Exchange compartment metabolite cpmp [exchange] + EXCHG_ecoli2_cpmp_c_to_cpmp_PSEUDOMET_FWD [exchg] | several | - | - | - Closed in the default model.
cpmp_c_to_cpmp_PSEUDOREAC2_FWD_ecoli2 | EXCHG_ecoli2_cpmp_c_to_cpmp_PSEUDOMET_FWD [exchg] + 0.333333 H2O [internal_Species] + 0.333333 ATP [internal_Species] => 0.333333 ADP [internal_Species] + 0.333333 H+ [internal_Species] + 0.333333 Phosphate [internal_Species] | several | - | - | -
Exchange for 3dhsk_c_ecoli2 from single species ecoli2 to exchange compartment | 3-Dehydroshikimate [internal_Species] + EXCHG_ecoli2_3dhsk_c_to_3dhsk_PSEUDOMET_REV [exchg] => Exchange compartment metabolite 3dhsk [exchange] + EXCHG_ecoli2_3dhsk_c_to_3dhsk_PSEUDOMET_FWD [exchg] | several | - | - | - Closed in the default model.
3dhsk_c_to_3dhsk_PSEUDOREAC2_FWD_ecoli2 | EXCHG_ecoli2_3dhsk_c_to_3dhsk_PSEUDOMET_FWD [exchg] + 0.333333 H2O [internal_Species] + 0.333333 ATP [internal_Species] => 0.333333 ADP [internal_Species] + 0.333333 H+ [internal_Species] + 0.333333 Phosphate [internal_Species] | several | - | - | -
Exchange for so3_c_ecoli2 from single species ecoli2 to exchange compartment | Sulfite [internal_Species] + EXCHG_ecoli2_so3_c_to_so3_PSEUDOMET_REV [exchg] => Exchange compartment metabolite so3 [exchange] + EXCHG_ecoli2_so3_c_to_so3_PSEUDOMET_FWD [exchg] | several | - | - | - Closed in the default model.
so3_c_to_so3_PSEUDOREAC2_FWD_ecoli2 | EXCHG_ecoli2_so3_c_to_so3_PSEUDOMET_FWD [exchg] + 0.333333 H2O [internal_Species] + 0.333333 ATP [internal_Species] => 0.333333 ADP [internal_Species] + 0.333333 H+ [internal_Species] + 0.333333 Phosphate [internal_Species] | several | - | - | -
Exchange for occoa_c_ecoli2 from single species ecoli2 to exchange compartment | Octanoyl-CoA(n-C8:0CoA) [internal_Species] + EXCHG_ecoli2_occoa_c_to_occoa_PSEUDOMET_REV [exchg] => Exchange compartment metabolite occoa [exchange] + EXCHG_ecoli2_occoa_c_to_occoa_PSEUDOMET_FWD [exchg] | several | - | - | - Closed in the default model.
occoa_c_to_occoa_PSEUDOREAC2_FWD_ecoli2 | EXCHG_ecoli2_occoa_c_to_occoa_PSEUDOMET_FWD [exchg] + 0.333333 H2O [internal_Species] + 0.333333 ATP [internal_Species] => 0.333333 ADP [internal_Species] + 0.333333 H+ [internal_Species] + 0.333333 Phosphate [internal_Species] | several | - | - | -
Exchange for pheme_c_ecoli2 from single species ecoli2 to exchange compartment | Protoheme [internal_Species] + EXCHG_ecoli2_pheme_c_to_pheme_PSEUDOMET_REV [exchg] => Exchange compartment metabolite pheme [exchange] + EXCHG_ecoli2_pheme_c_to_pheme_PSEUDOMET_FWD [exchg] | several | - | - | - Closed in the default model.
pheme_c_to_pheme_PSEUDOREAC2_FWD_ecoli2 | EXCHG_ecoli2_pheme_c_to_pheme_PSEUDOMET_FWD [exchg] + 0.333333 H2O [internal_Species] + 0.333333 ATP [internal_Species] => 0.333333 ADP [internal_Species] + 0.333333 H+ [internal_Species] + 0.333333 Phosphate [internal_Species] | several | - | - | -
Exchange for pdx5p_c_ecoli2 from single species ecoli2 to exchange compartment | Pyridoxine5#-phosphate [internal_Species] + EXCHG_ecoli2_pdx5p_c_to_pdx5p_PSEUDOMET_REV [exchg] => Exchange compartment metabolite pdx5p [exchange] + EXCHG_ecoli2_pdx5p_c_to_pdx5p_PSEUDOMET_FWD [exchg] | several | - | - | - Closed in the default model.
pdx5p_c_to_pdx5p_PSEUDOREAC2_FWD_ecoli2 | EXCHG_ecoli2_pdx5p_c_to_pdx5p_PSEUDOMET_FWD [exchg] + 0.333333 H2O [internal_Species] + 0.333333 ATP [internal_Species] => 0.333333 ADP [internal_Species] + 0.333333 H+ [internal_Species] + 0.333333 Phosphate [internal_Species] | several | - | - | -
Exchange for q8h2_c_ecoli2 from single species ecoli2 to exchange compartment | Ubiquinol-8 [internal_Species] + EXCHG_ecoli2_q8h2_c_to_q8h2_PSEUDOMET_REV [exchg] => Exchange compartment metabolite q8h2 [exchange] + EXCHG_ecoli2_q8h2_c_to_q8h2_PSEUDOMET_FWD [exchg] | several | - | - | - Closed in the default model.
q8h2_c_to_q8h2_PSEUDOREAC2_FWD_ecoli2 | EXCHG_ecoli2_q8h2_c_to_q8h2_PSEUDOMET_FWD [exchg] + 0.333333 H2O [internal_Species] + 0.333333 ATP [internal_Species] => 0.333333 ADP [internal_Species] + 0.333333 H+ [internal_Species] + 0.333333 Phosphate [internal_Species] | several | - | - | -
Exchange for 5aizc_c_ecoli2 from single species ecoli2 to exchange compartment | 5-amino-1-(5-phospho-D-ribosyl)imidazole-4-carboxylate [internal_Species] + EXCHG_ecoli2_5aizc_c_to_5aizc_PSEUDOMET_REV [exchg] => Exchange compartment metabolite 5aizc [exchange] + EXCHG_ecoli2_5aizc_c_to_5aizc_PSEUDOMET_FWD [exchg] | several | - | - | - Closed in the default model.
5aizc_c_to_5aizc_PSEUDOREAC2_FWD_ecoli2 | EXCHG_ecoli2_5aizc_c_to_5aizc_PSEUDOMET_FWD [exchg] + 0.333333 H2O [internal_Species] + 0.333333 ATP [internal_Species] => 0.333333 ADP [internal_Species] + 0.333333 H+ [internal_Species] + 0.333333 Phosphate [internal_Species] | several | - | - | -
Exchange for gam1p_c_ecoli2 from single species ecoli2 to exchange compartment | D-Glucosamine1-phosphate [internal_Species] + EXCHG_ecoli2_gam1p_c_to_gam1p_PSEUDOMET_REV [exchg] => Exchange compartment metabolite gam1p [exchange] + EXCHG_ecoli2_gam1p_c_to_gam1p_PSEUDOMET_FWD [exchg] | several | - | - | - Closed in the default model.
gam1p_c_to_gam1p_PSEUDOREAC2_FWD_ecoli2 | EXCHG_ecoli2_gam1p_c_to_gam1p_PSEUDOMET_FWD [exchg] + 0.333333 H2O [internal_Species] + 0.333333 ATP [internal_Species] => 0.333333 ADP [internal_Species] + 0.333333 H+ [internal_Species] + 0.333333 Phosphate [internal_Species] | several | - | - | -
Exchange for kdo2lipid4_p_ecoli2 from single species ecoli2 to exchange compartment | KDO(2)-lipidIV(A) [internal_Species] + EXCHG_ecoli2_kdo2lipid4_p_to_kdo2lipid4_PSEUDOMET_REV [exchg] => Exchange compartment metabolite kdo2lipid4 [exchange] + EXCHG_ecoli2_kdo2lipid4_p_to_kdo2lipid4_PSEUDOMET_FWD [exchg] | several | - | - | - Closed in the default model.
kdo2lipid4_p_to_kdo2lipid4_PSEUDOREAC2_FWD_ecoli2 | EXCHG_ecoli2_kdo2lipid4_p_to_kdo2lipid4_PSEUDOMET_FWD [exchg] + 0.333333 H2O [internal_Species] + 0.333333 ATP [internal_Species] => 0.333333 ADP [internal_Species] + 0.333333 H+ [internal_Species] + 0.333333 Phosphate [internal_Species] | several | - | - | -